map00280 in Lactiplantibacillus plantarum WCFS1
Subsystem of LPL_AU2 (Devlin-Moyer/macaw), a genome-scale metabolic model of Lactiplantibacillus plantarum WCFS1. It holds 11 reactions and 17 genes.

1. L-aspartate oxidase, EC 1.4.3.16, 1.4.3.2
   L-Aspartate + H2O + O2 => Ammonium + Oxaloacetate + Hydrogen peroxide  (cytosol)
   Genes: (lp_0952) or (lp_0055) or (lp_3125) or (lp_1113) or (lp_2733) or (lp_2732) or (lp_3244) or (lp_0244) or (lp_3491) or (lp_0127) or (lp_1425) or (lp_1424)

2. Methylmalonate-semialdehyde dehydrogenase (malonic semialdehyde), EC 1.2.1, 1.2.1.18, 1.2.1.27
   CoA + Malonate semialdehyde + NAD+ => CO2 + NADH + Acetyl-CoA  (cytosol)
   Genes: lp_3092

3. Hydroxymethylglutaryl CoA synthase, EC 2.3.3.10
   CoA + H+ + Hydroxymethylglutaryl CoA C27H39N7O20P3S <=> Acetoacetyl-CoA + Acetyl-CoA + H2O  (cytosol)
   Genes: lp_2067

4. Aminobutyraldehyde dehydrogenase, EC 1.2.1.-, 1.2.1.19, 1.2.1.3
   4-Aminobutanal + H2O + NAD+ => 2 H+ + 4-Aminobutanoate + NADH  (cytosol)
   Genes: (lp_0047) or (lp_3092)

5. Glycine-cleavage complex, EC 1.8.1.4
   NAD+ + Dihydrolipolprotein H2S2X => H+ + Lipoylprotein S2X + NADH  (cytosol)
   Genes: lp_2151

6. Valine transaminase, EC 2.6.1.42, 2.6.1.6
   2-Oxoglutarate + L-Valine <=> L-Glutamate + 3-Methyl-2-oxobutanoate  (cytosol)
   Genes: lp_2390

7. Leucine transaminase, EC 2.6.1.42, 2.6.1.6, 2.6.1.67
   2-Oxoglutarate + L-Leucine <=> 4-Methyl-2-oxopentanoate + L-Glutamate  (cytosol)
   Genes: lp_2390

8. Isoleucine transaminase, EC 2.6.1.42
   2-Oxoglutarate + L-Isoleucine <=> L-Glutamate + (S)-3-Methyl-2-oxopentanoate  (cytosol)
   Genes: lp_2390

9. Pyruvate dehydrogenase (dihydrolipoamide dehydrogenase) reversible, EC 1.8.1, 1.8.1.4
   NAD+ + Dihydrolipoamide C8H17NOS2 => H+ + NADH + Lipoamide C8H15NOS2  (cytosol)
   Genes: lp_2151

10. Methylmalonate semialdehyde dehydrogenase, EC 1.2.1.27
   2-Methyl-3-oxopropanoate + NAD+ + CoA => NADH + Propanoyl-CoA + CO2  (cytosol)
   Genes: lp_3092

11. D-Glyceraldehyde dehydrogenase, EC 1.2.1.3
   H2O + NAD+ + D-Glyceraldehyde <=> 2 H+ + NADH + (R)-Glycerate  (cytosol)
   Genes: (lp_0047) or (lp_3092)

Genes: lp_0952, lp_0055, lp_3125, lp_1113, lp_2733, lp_2732, lp_3244, lp_0244, lp_3491, lp_0127, lp_1425, lp_1424, lp_3092, lp_0047, lp_2151, lp_2390, lp_2067